Cardiolipin Biosynthesis CL(16:0/22:5(7Z,10Z,13Z,16Z,19Z)/22:5(4Z,7Z,10Z,13Z,16Z)/18:1(9Z)) (SMP0068880, PW069893)

Organism: Mus musculus
Category: Metabolic

Description
Cardiolipin (CL) is an important component of the inner mitochondrial membrane where it constitutes about 20% of the total lipid composition. It is essential for the optimal function of numerous enzymes that are involved in mitochondrial energy metabolism (Wikipedia). Cardiolipin biosynthesis occurs mainly in the mitochondria, but there also exists an alternative synthesis route for CDP-diacylglycerol that takes place in the endoplasmic reticulum. This second route may supplement this pathway. All membrane-localized enzymes are coloured dark green in the image. First, dihydroxyacetone phosphate (or glycerone phosphate) from glycolysis is used by the cytosolic enzyme glycerol-3-phosphate dehydrogenase [NAD(+)] to synthesize sn-glycerol 3-phosphate. Second, the mitochondrial outer membrane enzyme glycerol-3-phosphate acyltransferase esterifies an acyl-group to the sn-1 position of sn-glycerol 3-phosphate to form 1-acyl-sn-glycerol 3-phosphate (lysophosphatidic acid or LPA). Third, the enzyme 1-acyl-sn-glycerol-3-phosphate acyltransferase converts LPA into phosphatidic acid (PA or 1,2-diacyl-sn-glycerol 3-phosphate) by esterifying an acyl-group to the sn-2 position of the glycerol backbone. PA is then transferred to the inner mitochondrial membrane to continue cardiolipin synthesis. Fourth, magnesium-dependent phosphatidate cytidylyltransferase catalyzes the conversion of PA into CDP-diacylglycerol. Fifth, CDP-diacylglycerol--glycerol-3-phosphate 3-phosphatidyltransferase synthesizes phosphatidylglycerophosphate (PGP). Sixth, phosphatidylglycerophosphatase and protein-tyrosine phosphatase dephosphorylates PGP to form phosphatidylglycerol (PG). Last, cardiolipin synthase catalyzes the synthesis of cardiolipin by transferring a phosphatidyl group from a second CDP-diacylglycerol to PG. It requires a divalent metal cation cofactor.

Proteins
Glycerol-3-phosphate acyltransferase 1, mitochondrial (Gpam, Q61586); Phosphatidylglycerophosphatase and protein-tyrosine phosphatase 1 (Ptpmt1, Q66GT5); CDP-diacylglycerol--glycerol-3-phosphate 3-phosphatidyltransferase, mitochondrial (Pgs1, Q8BHF7); Phosphatidate cytidylyltransferase 2 (Cds2, Q99L43); 1-acyl-sn-glycerol-3-phosphate acyltransferase epsilon (Agpat5, Q9D1E8); Cardiolipin synthase (CMP-forming) (Crls1, Q80ZM8); Glycerol-3-phosphate dehydrogenase [NAD(+)], cytoplasmic (Gpd1, P13707)

Metabolites
CDP-DG(16:0/22:5(7Z,10Z,13Z,16Z,19Z)); CDP-DG(22:5(4Z,7Z,10Z,13Z,16Z)/18:1(9Z)); CL(16:0/22:5(7Z,10Z,13Z,16Z,19Z)/22:5(4Z,7Z,10Z,13Z,16Z)/18:1(9Z)); Clupanodonoyl-CoA; Coenzyme A; Cytidine monophosphate; Cytidine triphosphate; Dihydroxyacetone phosphate; Glycerol 3-phosphate; Hydrogen Ion; LPA(16:0/0:0); NAD; NADH; PA(16:0/22:5(7Z,10Z,13Z,16Z,19Z)); PG(16:0/22:5(7Z,10Z,13Z,16Z,19Z)); PGP(16:0/22:5(7Z,10Z,13Z,16Z,19Z)); Palmityl-CoA; Phosphate; Pyrophosphate; Water

Reactions
1. NADH + Dihydroxyacetone phosphate + Hydrogen Ion => NAD + Glycerol 3-phosphate; enzyme: Glycerol-3-phosphate dehydrogenase [NAD(+)], cytoplasmic (Gpd1)
2. Palmityl-CoA + Glycerol 3-phosphate => Coenzyme A + LPA(16:0/0:0); enzyme: Glycerol-3-phosphate acyltransferase 1, mitochondrial (Gpam)
3. Clupanodonoyl-CoA + LPA(16:0/0:0) => Coenzyme A + PA(16:0/22:5(7Z,10Z,13Z,16Z,19Z)); enzyme: 1-acyl-sn-glycerol-3-phosphate acyltransferase epsilon (Agpat5)
4. Transport: PA(16:0/22:5(7Z,10Z,13Z,16Z,19Z)) [Mitochondrial Outer Membrane] => PA(16:0/22:5(7Z,10Z,13Z,16Z,19Z)) [Mitochondrial Inner Membrane]
5. PA(16:0/22:5(7Z,10Z,13Z,16Z,19Z)) + Cytidine triphosphate => CDP-DG(16:0/22:5(7Z,10Z,13Z,16Z,19Z)) + Pyrophosphate; enzyme: Phosphatidate cytidylyltransferase 2 (Cds2); EC 2.7.7.41
6. CDP-DG(16:0/22:5(7Z,10Z,13Z,16Z,19Z)) + Glycerol 3-phosphate => Cytidine monophosphate + PGP(16:0/22:5(7Z,10Z,13Z,16Z,19Z)); enzyme: CDP-diacylglycerol--glycerol-3-phosphate 3-phosphatidyltransferase, mitochondrial (Pgs1); EC 2.7.8.5
7. Water + PGP(16:0/22:5(7Z,10Z,13Z,16Z,19Z)) => PG(16:0/22:5(7Z,10Z,13Z,16Z,19Z)) + Phosphate; enzyme: Phosphatidylglycerophosphatase and protein-tyrosine phosphatase 1 (Ptpmt1)
8. CDP-DG(22:5(4Z,7Z,10Z,13Z,16Z)/18:1(9Z)) + PG(16:0/22:5(7Z,10Z,13Z,16Z,19Z)) => Cytidine monophosphate + CL(16:0/22:5(7Z,10Z,13Z,16Z,19Z)/22:5(4Z,7Z,10Z,13Z,16Z)/18:1(9Z)); enzyme: Cardiolipin synthase (CMP-forming) (Crls1)

Linked pathways
Glycolysis via Dihydroxyacetone phosphate